Transport [c, ce] in Saccharomyces cerevisiae S288C
Subsystem of Model Exported from COBRA Toolbox (hongzhonglu/yeast_GEM_multi_omics_analysis), a genome-scale metabolic model of Saccharomyces cerevisiae S288C. It holds 34 reactions and 8 genes.

1. ergosterol transport
   ergosterol (s_0665) <-> ergosterol (s_0666)  (cytoplasm)
   Genes: PDR11 or AUS1

2. fecosterol transport
   fecosterol (s_0699) <-> fecosterol (s_0700)  (cytoplasm)
   Genes: PDR11 or AUS1

3. (1->3)-beta-D-glucan transport
   (1->3)-beta-D-glucan (s_0001) <-> (1->3)-beta-D-glucan (s_0002)  (cytoplasm)

4. choline transport
   choline (s_0511) <-> choline (s_0512)  (cytoplasm)
   Genes: HNM1 or PNS1

5. zymosterol transport
   zymosterol (s_1568) <-> zymosterol (s_1569)  (cytoplasm)
   Genes: PDR11 or AUS1

6. ATP transport, cytoplasm-cell envelope
   ATP (s_0434) <-> ATP (s_2856)  (cytoplasm)

7. ADP transport, cytoplasm-cell envelope
   ADP (s_0394) <-> ADP (s_3324)  (cytoplasm)

8. H+ transport, cytoplasm-cell envelope
   H+ (s_0794) <-> H+ (s_0793)  (cytoplasm)

9. H2O transport, cytoplasm-cell envelope
   H2O (s_0803) <-> H2O (s_3449)  (cytoplasm)
   Genes: AQY2 or YLL053C or AQY1

10. sn-glycero-3-phosphocholine transport, cell envelope-cytoplasm
   sn-glycero-3-phosphocholine (s_1432) <-> sn-glycero-3-phosphocholine (s_1433)  (cytoplasm)
   Genes: GIT1

11. palmitate transport, cell envelope-cytoplasm
   palmitate (s_3463) <-> palmitate (s_1286)  (cytoplasm)

12. palmitoleate transport, cell envelope-cytoplasm
   palmitoleate (s_3451) <-> palmitoleate (s_1293)  (cytoplasm)

13. stearate transport, cell envelope-cytoplasm
   stearate (s_3464) <-> stearate (s_1449)  (cytoplasm)

14. oleate transport, cell envelope-cytoplasm
   oleate (s_3459) <-> oleate (s_1260)  (cytoplasm)

15. icosanoyl-CoA transport, cell envelope-cytoplasm
   icosanoyl-CoA (s_2861) <-> icosanoyl-CoA (s_2878)  (cytoplasm)

16. docosanoyl-CoA transport, cell envelope-cytoplasm
   docosanoyl-CoA (s_2863) <-> docosanoyl-CoA (s_2880)  (cytoplasm)

17. tetracosanoyl-CoA transport, cell envelope-cytoplasm
   tetracosanoyl-CoA (s_2865) <-> tetracosanoyl-CoA (s_1479)  (cytoplasm)

18. hexacosanoyl-CoA transport, cell envelope-cytoplasm
   hexacosanoyl-CoA (s_2867) <-> hexacosanoyl-CoA (s_0816)  (cytoplasm)

19. 1-phosphatidyl-1D-myo-inositol 4,5-bisphosphate (1-16:0, 2-16:1) transport, cell envelope-cytoplasm
   1-phosphatidyl-1D-myo-inositol 4,5-bisphosphate (1-16:0, 2-16:1) (s_3408) <-> 1-phosphatidyl-1D-myo-inositol 4,5-bisphosphate (1-16:0, 2-16:1) (s_3496)  (cytoplasm)

20. 1-phosphatidyl-1D-myo-inositol 4,5-bisphosphate (1-16:1, 2-16:1) transport, cell envelope-cytoplasm
   1-phosphatidyl-1D-myo-inositol 4,5-bisphosphate (1-16:1, 2-16:1) (s_3409) <-> 1-phosphatidyl-1D-myo-inositol 4,5-bisphosphate (1-16:1, 2-16:1) (s_3499)  (cytoplasm)

21. 1-phosphatidyl-1D-myo-inositol 4,5-bisphosphate (1-18:0, 2-16:1) transport, cell envelope-cytoplasm
   1-phosphatidyl-1D-myo-inositol 4,5-bisphosphate (1-18:0, 2-16:1) (s_3410) <-> 1-phosphatidyl-1D-myo-inositol 4,5-bisphosphate (1-18:0, 2-16:1) (s_3501)  (cytoplasm)

22. 1-phosphatidyl-1D-myo-inositol 4,5-bisphosphate (1-18:1, 2-16:1) transport, cell envelope-cytoplasm
   1-phosphatidyl-1D-myo-inositol 4,5-bisphosphate (1-18:1, 2-16:1) (s_3411) <-> 1-phosphatidyl-1D-myo-inositol 4,5-bisphosphate (1-18:1, 2-16:1) (s_3503)  (cytoplasm)

23. 1-phosphatidyl-1D-myo-inositol 4,5-bisphosphate (1-16:0, 2-18:1) transport, cell envelope-cytoplasm
   1-phosphatidyl-1D-myo-inositol 4,5-bisphosphate (1-16:0, 2-18:1) (s_3412) <-> 1-phosphatidyl-1D-myo-inositol 4,5-bisphosphate (1-16:0, 2-18:1) (s_3505)  (cytoplasm)

24. 1-phosphatidyl-1D-myo-inositol 4,5-bisphosphate (1-16:1, 2-18:1) transport, cell envelope-cytoplasm
   1-phosphatidyl-1D-myo-inositol 4,5-bisphosphate (1-16:1, 2-18:1) (s_3413) <-> 1-phosphatidyl-1D-myo-inositol 4,5-bisphosphate (1-16:1, 2-18:1) (s_3507)  (cytoplasm)

25. 1-phosphatidyl-1D-myo-inositol 4,5-bisphosphate (1-18:0, 2-18:1) transport, cell envelope-cytoplasm
   1-phosphatidyl-1D-myo-inositol 4,5-bisphosphate (1-18:0, 2-18:1) (s_3414) <-> 1-phosphatidyl-1D-myo-inositol 4,5-bisphosphate (1-18:0, 2-18:1) (s_3509)  (cytoplasm)

26. 1-phosphatidyl-1D-myo-inositol 4,5-bisphosphate (1-18:1, 2-18:1) transport, cell envelope-cytoplasm
   1-phosphatidyl-1D-myo-inositol 4,5-bisphosphate (1-18:1, 2-18:1) (s_3415) <-> 1-phosphatidyl-1D-myo-inositol 4,5-bisphosphate (1-18:1, 2-18:1) (s_3511)  (cytoplasm)

27. 1-phosphatidyl-1D-myo-inositol 4-phosphate (1-16:0, 2-16:1) transport, cell envelope-cytoplasm
   1-phosphatidyl-1D-myo-inositol 4-phosphate (1-16:0, 2-16:1) (s_3325) <-> 1-phosphatidyl-1D-myo-inositol 4-phosphate (1-16:0, 2-16:1) (s_3576)  (cytoplasm)

28. 1-phosphatidyl-1D-myo-inositol 4-phosphate (1-16:1, 2-16:1) transport, cell envelope-cytoplasm
   1-phosphatidyl-1D-myo-inositol 4-phosphate (1-16:1, 2-16:1) (s_3327) <-> 1-phosphatidyl-1D-myo-inositol 4-phosphate (1-16:1, 2-16:1) (s_3577)  (cytoplasm)

29. 1-phosphatidyl-1D-myo-inositol 4-phosphate (1-18:0, 2-16:1) transport, cell envelope-cytoplasm
   1-phosphatidyl-1D-myo-inositol 4-phosphate (1-18:0, 2-16:1) (s_3329) <-> 1-phosphatidyl-1D-myo-inositol 4-phosphate (1-18:0, 2-16:1) (s_3578)  (cytoplasm)

30. 1-phosphatidyl-1D-myo-inositol 4-phosphate (1-18:1, 2-16:1) transport, cell envelope-cytoplasm
   1-phosphatidyl-1D-myo-inositol 4-phosphate (1-18:1, 2-16:1) (s_3331) <-> 1-phosphatidyl-1D-myo-inositol 4-phosphate (1-18:1, 2-16:1) (s_3579)  (cytoplasm)

31. 1-phosphatidyl-1D-myo-inositol 4-phosphate (1-16:0, 2-18:1) transport, cell envelope-cytoplasm
   1-phosphatidyl-1D-myo-inositol 4-phosphate (1-16:0, 2-18:1) (s_3333) <-> 1-phosphatidyl-1D-myo-inositol 4-phosphate (1-16:0, 2-18:1) (s_3580)  (cytoplasm)

32. 1-phosphatidyl-1D-myo-inositol 4-phosphate (1-16:1, 2-18:1) transport, cell envelope-cytoplasm
   1-phosphatidyl-1D-myo-inositol 4-phosphate (1-16:1, 2-18:1) (s_3335) <-> 1-phosphatidyl-1D-myo-inositol 4-phosphate (1-16:1, 2-18:1) (s_3581)  (cytoplasm)

33. 1-phosphatidyl-1D-myo-inositol 4-phosphate (1-18:0, 2-18:1) transport, cell envelope-cytoplasm
   1-phosphatidyl-1D-myo-inositol 4-phosphate (1-18:0, 2-18:1) (s_3337) <-> 1-phosphatidyl-1D-myo-inositol 4-phosphate (1-18:0, 2-18:1) (s_3582)  (cytoplasm)

34. 1-phosphatidyl-1D-myo-inositol 4-phosphate (1-18:1, 2-18:1) transport, cell envelope-cytoplasm
   1-phosphatidyl-1D-myo-inositol 4-phosphate (1-18:1, 2-18:1) (s_3339) <-> 1-phosphatidyl-1D-myo-inositol 4-phosphate (1-18:1, 2-18:1) (s_3583)  (cytoplasm)

Genes: PDR11, AUS1, HNM1, PNS1, AQY2, YLL053C, AQY1, GIT1